One subsystem of rbc (FBA) (matthiaskoenig/sbmlutils), a genome-scale metabolic model of Homo sapiens: 6 reactions and 11 genes.

1. Galactokinase, EC 2.7.1.6
   ATP + D-Galactose => ADP + Alpha-D-Galactose 1-phosphate + H+  (cytosol)
   Genes: Galk1_AT1

2. Galactose 1 phosphate uridylyltransferase, EC 2.7.7.10, 2.7.7.64
   Alpha-D-Galactose 1-phosphate + H+ + UTP <=> Diphosphate + UDPgalactose  (cytosol)
   Genes: Galt_AT3 or Galt_AT1 or Galt_AT2

3. UDPglucose 4-epimerase, EC 5.1.3.2
   UDPglucose <=> UDPgalactose  (cytosol)
   Genes: Gale_AT2 or Gale_AT1

4. UDPglucose--hexose-1-phosphate uridylyltransferase, EC 2.7.7.12
   Alpha-D-Galactose 1-phosphate + UDPglucose <=> D-Glucose 1-phosphate + UDPgalactose  (cytosol)
   Genes: Galt_AT2 or Galt_AT1 or Galt_AT3

5. UTP-glucose-1-phosphate uridylyltransferase (irreversible), EC 2.7.7.64, 2.7.7.9
   D-Glucose 1-phosphate + H+ + UTP <=> Diphosphate + UDPglucose  (cytosol)
   Genes: Ugp2_AT2 or Ugp2_AT1

6. D-Galactose:NADP+ 1-oxidoreductase, EC 1.1.1.21
   D-Galactose + H+ + Nicotinamide adenine dinucleotide phosphate - reduced <=> Galactitol + Nicotinamide adenine dinucleotide phosphate  (cytosol)
   Genes: Akr1a1_AT1 or Akr1a1_AT2 or Akr1b1_AT1

Subsystem: Galactose metabolism